AGORA2 Streptococcus mutans M230: Unassigned
Organism: Streptococcus mutans M230
4 reactions and 6 genes.

reaction | equation | compartment | EC | gene rule | PMID
Oxaloacetate Decarboxylase | H+ + Oxaloacetate => CO2 + Pyruvate | cytosol | 1.1.1.38, 1.1.1.40, 4.1.1.-, 4.1.1.3 | SMU108_RS04330 or WP_002277988.1 | -
ATP:(R)-Glycerate 3-Phosphotransferase Ec:2.7.1.31 | ATP + D-glycerate => 3-Phospho-D-glycerate + ADP + H+ | cytosol | 2.7.1.31 | (WP_002269352.1 or SMU108_RS06820) or SMU108_RS04250 | -
Isocitrate:NADP+ Oxidoreductase (Decarboxylating) Ec:1.1.1.42 | Isocitrate + NADP+ <=> oxalatosuccinate(3-) + H+ + NADPH | cytosol | 1.1.1.42 | SMU108_RS01650 | -
Oxalosuccinate:NADP+ Oxidoreductase (Decarboxylating) Ec:1.1.1.42 | oxalatosuccinate(3-) + H+ => 2-Oxoglutarate + CO2 | cytosol | 1.1.1.42 | SMU108_RS01650 | -